Purine catabolism in an organism or community that the file does not name
Subsystem of Leaf272 (apachecolab/GEM-Generation-Pipeline), a genome-scale metabolic model of an organism or community that the file does not name. It holds 11 reactions and 7 genes.

reaction | equation | compartment | EC | gene rule | PMID
Adenosine deaminase | Adenosine + H_2O + H+ → Inosine + Ammonium | cytosol | 3.5.4.4 | WP_055969240.1 or WP_056575125.1 or WP_082480234.1 | -
Purine-nucleoside phosphorylase (Inosine) | Inosine + Phosphate ⇌ Hypoxanthine + Alpha-D-Ribose 1-phosphate | cytosol | 2.4.2.1, 2.4.2.15 | WP_056574570.1 | -
Purine-nucleoside phosphorylase (Deoxyinosine) | Deoxyinosine + Phosphate ⇌ 2-Deoxy-D-ribose 1-phosphate + Hypoxanthine | cytosol | 2.4.2.1, 2.4.2.4 | WP_056574570.1 | -
Purine-nucleoside phosphorylase (Deoxyadenosine) | Deoxyadenosine + Phosphate ⇌ 2-Deoxy-D-ribose 1-phosphate + Adenine | cytosol | 2.4.2.1 | WP_056574570.1 | -
Purine-nucleoside phosphorylase (Guanosine) | Guanosine + Phosphate ⇌ Guanine + Alpha-D-Ribose 1-phosphate | cytosol | 2.4.2.1, 2.4.2.15 | WP_056574570.1 | -
5'-nucleotidase (IMP) | H_2O + IMP → Inosine + Phosphate | cytosol | 3.1.3.5, 3.1.3.99 | WP_056574579.1 | -
Xanthine dehydrogenase | H_2O + NAD+ + Xanthine → H+ + NADH + Urate | cytosol | 1.17.1.4 | WP_082480422.1 | -
Uricase | 2 H_2O + O_2 + Urate → Allantoin + CO_2 + Hydrogen peroxide | cytosol | 1.7.3.3 | - | -
Allantoinase | Allantoin + H_2O → Allantoate + H+ | cytosol | 3.5.2.5 | - | -
ATAH_1 | Allantoate + H_2O ⇌ (-)-Ureidoglycolate + Urea | cytosol | - | - | -
Xanthine phosphoribosyltransferase | 5-Phospho-alpha-D-ribose 1-diphosphate + Xanthine → Diphosphate + Xanthosine 5'-phosphate | cytosol | 2.4.2.22, 2.4.2.8 | WP_055966198.1 | -

Genes: WP_055969240.1, WP_056575125.1, WP_082480234.1, WP_056574579.1, WP_056574570.1, WP_082480422.1, WP_055966198.1